A KEGG organism pathway
Organism: Thermococcus sp. P6 (Prokaryotes > Archaea > Methanobacteriota > Thermococcus)
Projected from a reference pathway through KEGG orthologs, so not all of it need apply to this organism.

[Reaction sequence 1 (genes listed for only part of it)]
(1) Acetyl-CoA <=> Acetoacetyl-CoA. 2 Acetyl-CoA <=> CoA + Acetoacetyl-CoA (R00238, EC 2.3.1.9). Catalysed by acetyl-CoA C-acetyltransferase: A3L12_02250.
(2) Acetoacetyl-CoA + Acetyl-CoA => (S)-3-Hydroxy-3-methylglutaryl-CoA. (S)-3-Hydroxy-3-methylglutaryl-CoA + CoA <=> Acetyl-CoA + H2O + Acetoacetyl-CoA (R01978, EC 2.3.3.10). Catalysed by hydroxymethylglutaryl-CoA synthase: A3L12_02255.
(3) (S)-3-Hydroxy-3-methylglutaryl-CoA => (R)-Mevalonate. (R)-Mevalonate + CoA + 2 NADP+ <=> (S)-3-Hydroxy-3-methylglutaryl-CoA + 2 NADPH + 2 H+ (R02082, EC 1.1.1.34). Catalysed by hydroxymethylglutaryl-CoA reductase (NADPH): A3L12_06050.
(4) (R)-Mevalonate => (R)-5-Phosphomevalonate. ATP + (R)-Mevalonate <=> ADP + (R)-5-Phosphomevalonate (R02245, EC 2.7.1.36). Catalysed by mevalonate kinase: A3L12_00925.
(5) (R)-5-Phosphomevalonate => trans-Anhydromevalonate 5-phosphate. (R)-5-Phosphomevalonate <=> trans-Anhydromevalonate 5-phosphate + H2O (R12894, EC 4.2.1.182). Catalysed by phosphomecalonate degydratase small subunit: A3L12_05570; phosphomecalonate degydratase large subunit: A3L12_05565.
(6) trans-Anhydromevalonate 5-phosphate => Isopentenyl phosphate. trans-Anhydromevalonate 5-phosphate <=> Isopentenyl phosphate + CO2 (R12895, EC 4.1.1.126). Catalysed by flavin prenyltransferase: A3L12_05010; anhydromevalonate phosphate decarboxylase: A3L12_06085.
(7) From the product of step 3: (R)-Mevalonate => (R)-Mevalonate 3-phosphate. Reaction R10779. No gene is listed for this step.
(8) (R)-Mevalonate 3-phosphate => (R)-Mevalonate 3,5-bisphosphate. Reaction R10780. No gene is listed for this step.
(9) (R)-Mevalonate 3,5-bisphosphate => Isopentenyl phosphate. Reaction R10781. No gene is listed for this step.
(10) Isopentenyl phosphate => Isopentenyl diphosphate. ATP + Isopentenyl phosphate <=> ADP + Isopentenyl diphosphate (R10093, EC 2.7.4.26). Catalysed by isopentenyl phosphate kinase: A3L12_00935.
(11) Isopentenyl diphosphate <=> Dimethylallyl diphosphate (R01123, EC 5.3.3.2). Catalysed by isopentenyl-diphosphate Delta-isomerase: A3L12_00945.

[Reaction sequence 2]
(1) Dimethylallyl diphosphate + Isopentenyl diphosphate => Geranyl diphosphate. Dimethylallyl diphosphate + Isopentenyl diphosphate <=> Diphosphate + Geranyl diphosphate (R01658, EC 2.5.1.1). Catalysed by geranylgeranyl diphosphate synthase, type I: A3L12_00955.
(2) Geranyl diphosphate + Isopentenyl diphosphate => trans,trans-Farnesyl diphosphate. Geranyl diphosphate + Isopentenyl diphosphate <=> Diphosphate + trans,trans-Farnesyl diphosphate (R02003, EC 2.5.1.10). Catalysed by geranylgeranyl diphosphate synthase, type I: A3L12_00955.
(3) trans,trans-Farnesyl diphosphate + Isopentenyl diphosphate => Geranylgeranyl diphosphate. trans,trans-Farnesyl diphosphate + Isopentenyl diphosphate <=> Diphosphate + Geranylgeranyl diphosphate (R02061, EC 2.5.1.29). Catalysed by geranylgeranyl diphosphate synthase, type I: A3L12_00955.

[Further reactions]
* Geranylgeranyl diphosphate => tritrans,heptacis-Undecaprenyl diphosphate. Geranylgeranyl diphosphate + 7 Isopentenyl diphosphate <=> 7 Diphosphate + tritrans,heptacis-Undecaprenyl diphosphate (R09730, EC 2.5.1.89). Catalysed by tritrans,polycis-undecaprenyl-diphosphate synthase [geranylgeranyl-diphosphate specific]: A3L12_06160.

The pathway described above: Terpenoid backbone biosynthesis - Thermococcus sp. P6
KEGG pathway thy00900
Class: Metabolism > Metabolism of terpenoids and polyketides

[Modules complete in this genome]
* C10-C20 isoprenoid biosynthesis, bacteria (M00364)
* C10-C20 isoprenoid biosynthesis, archaea (M00365)
* C5 isoprenoid biosynthesis, mevalonate pathway, archaea (M00849)
